One subsystem of SRR9220598.asm1 (Gibbons-Lab/2021_microbiome_course_data), a genome-scale metabolic model of an organism or community that the file does not name: 6 reactions and 4 genes.
The model file names no subsystems; reactions are grouped by the subsystem or pathway that their identifiers have in BiGG, VMH, KEGG or MetaCyc, so a group may be only a fragment of its pathway.

- 2-C-methyl-D-erythritol 2,4-cyclodiphosphate + 2 Reduced ferredoxin → 2 Oxidized ferredoxin + H2O + Hmbpp c in the cytosol. HMEDS, encoded by k141_106_109.
- 2 H+ + Hmbpp c + NADH → H2O + Isopentenyl diphosphate + NAD+ in the cytosol. HMEDR, encoded by k141_88_91.
- Farnesyl diphosphate + 7 Isopentenyl diphosphate → All trans Decaprenyl diphosphate + 7 Diphosphate in the cytosol. Decaprenyl synthase (EC 2.5.1.91), encoded by k141_48_101 or k141_90_49.
- All trans Decaprenyl diphosphate + Isopentenyl diphosphate + H+ → Diphosphate + Undecaprenyl diphosphate in the cytosol. Undecaprenyl-diphosphate synthase, encoded by k141_90_49.
- Geranylgeranyl diphosphate + 7 Isopentenyl diphosphate + H+ → 7 Diphosphate + Undecaprenyl diphosphate in the cytosol. IPDPUDCT, encoded by k141_90_49.
- 2-C-methyl-D-erythritol 2,4-cyclodiphosphate + H+ → 1-hydroxy-2-methyl-2-(E)-butenyl 4-diphosphate + H2O in the cytosol. 2C-methyl-D-erythritol 2,4 cyclodiphosphate dehydratase, encoded by k141_106_109.

Genes: k141_48_101, k141_90_49, k141_88_91, k141_106_109

Subsystem: Polyprenyl Metabolism